One subsystem of 1613.511 (emmamglass/ProbioticsAndWomensHealth), a genome-scale metabolic model of Limosilactobacillus fermentum: 42 reactions and 19 genes.
The model file names no subsystems; reactions are grouped by the subsystem or pathway that their identifiers have in BiGG, VMH, KEGG or MetaCyc, so a group may be only a fragment of its pathway.
Identifiers like lff:LBFF_1779 are KEGG genes, often of other species, which seem to stand in for this genome's matching genes.

reaction | equation | compartment | EC | gene rule | PMID
ACCOACr | H2CO3 + ATP + Acetyl-CoA → Malonyl-CoA + ADP + Phosphate + H+ | cytosol | 6.4.1.2 | lff:LBFF_1779 or lfe:LAF_0315 or lfe:LAF_0318 or lfe:LAF_1611 or lfe:LAF_0319 or lfe:LAF_0317 | -
FabD | H+ + Malonyl-CoA + ACP ⇌ Malonyl-acyl-carrierprotein- + CoA | cytosol | 2.3.1.39, 2.3.1.85, 2.3.1.86 | lfr:LC40_0222 | -
3-oxo-hexanoyl-[acyl-carrier protein] synthase | Butyryl-ACP + Malonyl-acyl-carrierprotein- ⇌ CO2 + 3-Oxohexanoyl-[acp] + ACP | cytosol | 2.3.1.179, 2.3.1.180, 2.3.1.41 | lfe:LAF_0314 | -
3-Hydroxyhexanoyl-[Acyl-Carrier Protein] Reductase | D-3-Hydroxyhexanoyl-[acp] + NADP ⇌ 3-Oxohexanoyl-[acp] + NADPH | cytosol | 1.1.1.100, 2.3.1.85, 2.3.1.86 | lfe:LAF_0313 or spoa:EQM13_17665 or halq:Hrr1229_002680 or lfa:LFA_3654 | -
Fatty-Acyl-Acp Hydrolase (N-C8:0) | Octanoyl-ACP + H2O ⇌ octanoate + ACP + H+ | cytosol | 3.1.2.-, 3.1.2.14 | lfe:LAF_0292 | -
Fatty-Acyl-Acp Hydrolase (N-C10:0) | Decanoyl-ACP + H2O ⇌ Decanoate + H+ + ACP | cytosol | 3.1.2.-, 3.1.2.14 | lfe:LAF_0292 | -
3.1.2.21-RXN | Dodecanoyl-ACP + H2O ⇌ ddca + H+ + ACP | cytosol | 3.1.2.14, 3.1.2.21 | lfe:LAF_0292 | -
3-oxoacyl-[acyl-carrier-protein] synthase | Myristoyl-ACP + Malonyl-acyl-carrierprotein- ⇌ CO2 + 3-oxohexadecanoyl-acp + ACP | cytosol | 2.3.1.179, 2.3.1.180, 2.3.1.41 | lfe:LAF_0314 | -
(3R)-3-Hydroxypalmitoyl-[acyl-carrier-protein]:NADP+ oxidoreductase | R-3-hydroxypalmitoyl-acyl-carrierprotein- + NADP + 2 H+ ⇌ 3-oxohexadecanoyl-acp + NADPH | cytosol | 1.1.1.100, 2.3.1.85, 2.3.1.86 | lfe:LAF_0313 or spoa:EQM13_17665 or halq:Hrr1229_002680 or lfa:LFA_3654 | -
3-oxo-decanoyl-[acyl-carrier protein] synthase | Octanoyl-ACP + Malonyl-acyl-carrierprotein- ⇌ CO2 + 3-oxodecanoyl-acp + ACP | cytosol | 2.3.1.179, 2.3.1.180, 2.3.1.41 | lfe:LAF_0314 | -
(3R)-3-Hydroxydecanoyl-[acyl-carrier-protein]:NADP+ oxidoreductase | (R)-3-Hydroxydecanoyl-[acyl-carrier protein] + NADP ⇌ 3-oxodecanoyl-acp + NADPH + H+ | cytosol | 1.1.1.100, 2.3.1.85, 2.3.1.86 | lfe:LAF_0313 or spoa:EQM13_17665 or halq:Hrr1229_002680 or lfa:LFA_3654 | -
Beta-Ketoacyl-Acp Synthetase | Dodecanoyl-ACP + Malonyl-acyl-carrierprotein- ⇌ CO2 + 3-oxotetradecanoyl-acp + ACP | cytosol | 2.3.1.179, 2.3.1.180, 2.3.1.41 | lfe:LAF_0314 | -
3-Oxo-Meristoyl-[Acyl-Carrier Protein] Reductase | HMA + NADP ⇌ 3-oxotetradecanoyl-acp + NADPH | cytosol | 1.1.1.100, 2.3.1.85, 2.3.1.86 | lfe:LAF_0313 or spoa:EQM13_17665 or halq:Hrr1229_002680 or lfa:LFA_3654 | -
3-oxo-octanoyl-[acyl-carrier protein] synthase | H+ + Hexanoyl-ACP + Malonyl-acyl-carrierprotein- ⇌ CO2 + 3-oxooctanoyl-acp + ACP | cytosol | 2.3.1.179, 2.3.1.180, 2.3.1.41 | lfe:LAF_0314 | -
(3R)-3-Hydroxyoctanoyl-[acyl-carrier-protein]:NADP+ oxidoreductase | (R)-3-Hydroxyoctanoyl-[acyl-carrier protein] + NADP ⇌ 3-oxooctanoyl-acp + NADPH + H+ | cytosol | 1.1.1.100, 2.3.1.85, 2.3.1.86 | lfe:LAF_0313 or spoa:EQM13_17665 or halq:Hrr1229_002680 or lfa:LFA_3654 | -
Acetoacetyl-[Acyl-Carrier Protein] Synthase | Acetyl-ACP + Malonyl-acyl-carrierprotein- ⇌ CO2 + Acetoacetyl-ACP + ACP | cytosol | 2.3.1.179, 2.3.1.180, 2.3.1.41 | lfe:LAF_0314 | -
(3R)-3-Hydroxybutanoyl-[acyl-carrier protein]:NADP+ oxidoreductase | (R)-3-Hydroxybutanoyl-[acyl-carrier protein] + NADP ⇌ Acetoacetyl-ACP + NADPH | cytosol | 1.1.1.100, 2.3.1.85, 2.3.1.86 | lfe:LAF_0313 or spoa:EQM13_17665 or halq:Hrr1229_002680 or lfa:LFA_3654 | -
3-oxo-dodecanoyl-[acyl-carrier protein] synthase | Decanoyl-ACP + Malonyl-acyl-carrierprotein- ⇌ CO2 + 3-oxododecanoyl-acp + ACP | cytosol | 2.3.1.179, 2.3.1.180, 2.3.1.41 | lfe:LAF_0314 | -
3-Oxo-Dodecanoyl-[Acyl-Carrier Protein] Reductase | D-3-Hydroxydodecanoyl-[acp] + NADP ⇌ 3-oxododecanoyl-acp + NADPH | cytosol | 1.1.1.100, 2.3.1.85, 2.3.1.86 | lfe:LAF_0313 or spoa:EQM13_17665 or halq:Hrr1229_002680 or lfa:LFA_3654 | -
3-Oxoacyl-[Acyl-Carrier-Protein] Synthase Homolog | H+ + hexadecanoyl-acp + Malonyl-acyl-carrierprotein- ⇌ 3-Oxostearoyl-[acp] + CO2 + ACP | cytosol | 2.3.1.-, 2.3.1.179, 2.3.1.41 | lfe:LAF_0314 | -
C-acyltransferase(decarboxylating, oxoacyl- and enoyl-reducing) | Myristoyl-ACP + NAD ⇌ (2E)-Tetradecenoyl-[acp] + NADH + 2 H+ | cytosol | 1.3.1.9, 2.3.1.86 | lfe:LAF_0320 or lfe:LAF_1637 | -
C-acyltransferase(decarboxylating, oxoacyl- and enoyl-reducing and | NADP + Myristoyl-ACP ⇌ NADPH + 2 H+ + (2E)-Tetradecenoyl-[acp] | cytosol | 1.3.1.10, 2.3.1.85 | lfe:LAF_0320 | -
Fatty-Acid Synthase | HMA ⇌ H2O + (2E)-Tetradecenoyl-[acp] | cytosol | 2.3.1.85, 2.3.1.86, 4.2.1.59 | lfe:LAF_0316 or lff:LBFF_0328 | -
Fatty-Acid Synthase | (R)-3-Hydroxyoctanoyl-[acyl-carrier protein] ⇌ H2O + (2E)-Octenoyl-[acp] | cytosol | 2.3.1.85, 2.3.1.86, 4.2.1.58 | lfe:LAF_0316 or lff:LBFF_0328 | -
Enoyl-[Acyl-Carrier-Protein] Reductase (Nadph) (N-C8:0) | (2E)-Octenoyl-[acp] + NADPH + H+ ⇌ NADP + Octanoyl-ACP | cytosol | 1.3.1.10, 1.3.1.39, 2.3.1.85 | lfe:LAF_0320 | -
Trans Oct-2-Enoyl-[Acp] Reductase | NAD + Octanoyl-ACP ⇌ NADH + H+ + (2E)-Octenoyl-[acp] | cytosol | 1.3.1.9, 2.3.1.86 | lfe:LAF_0320 or lfe:LAF_1637 | -
Fatty-Acid Synthase | D-3-Hydroxyhexanoyl-[acp] ⇌ H2O + (2E)-Hexenoyl-[acp] | cytosol | 2.3.1.85, 2.3.1.86, 4.2.1.58 | lfe:LAF_0316 or lff:LBFF_0328 | -
Enoyl-[Acyl-Carrier-Protein] Reductase (Nadph) (N-C6:0) | (2E)-Hexenoyl-[acp] + NADPH + H+ ⇌ Hexanoyl-ACP + NADP | cytosol | 1.3.1.10, 1.3.1.39, 2.3.1.85 | lfe:LAF_0320 | -
Trans Hex-2-Enoyl-[Acp]-Reductase | NAD + Hexanoyl-ACP ⇌ NADH + H+ + (2E)-Hexenoyl-[acp] | cytosol | 1.3.1.9, 2.3.1.86 | lfe:LAF_0320 or lfe:LAF_1637 | -
Fatty-Acid Synthase | (R)-3-Hydroxydecanoyl-[acyl-carrier protein] ⇌ H2O + H+ + (2E)-Decenoyl-[acp] | cytosol | 2.3.1.85, 2.3.1.86, 4.2.1.58 | lfe:LAF_0316 or lff:LBFF_0328 | -
2enoyl-acp reductase (c10:0) | NAD + Decanoyl-ACP ⇌ (2E)-Decenoyl-[acp] + NADH + 2 H+ | cytosol | 1.3.1.9, 2.3.1.86 | lfe:LAF_0320 or lfe:LAF_1637 | -
Enoyl-[Acyl-Carrier-Protein] Reductase (Nadph) (N-C10:0) | NADPH + 2 H+ + (2E)-Decenoyl-[acp] ⇌ NADP + Decanoyl-ACP | cytosol | 1.3.1.10, 2.3.1.85 | lfe:LAF_0320 | -
Crotonoyl-[Acyl-Carrier-Protein] Hydratase | (R)-3-Hydroxybutanoyl-[acyl-carrier protein] ⇌ H2O + But-2-enoyl-[acyl-carrier protein] | cytosol | 4.2.1.58 | lfe:LAF_0316 or lff:LBFF_0328 | -
2enoyl-acp reductase (c4:0) | Butyryl-ACP + NAD ⇌ But-2-enoyl-[acyl-carrier protein] + NADH + 2 H+ | cytosol | 1.3.1.9, 2.3.1.86 | lfe:LAF_0320 or lfe:LAF_1637 | -
Enoyl-[Acyl-Carrier-Protein] Reductase (Nadph) (N-C4:0) | NADPH + 2 H+ + But-2-enoyl-[acyl-carrier protein] ⇌ NADP + Butyryl-ACP | cytosol | 1.3.1.10 | lfe:LAF_0320 | -
Fatty-Acid Synthase | D-3-Hydroxydodecanoyl-[acp] ⇌ H2O + (2E)-Dodecenoyl-[acp] | cytosol | 2.3.1.85, 2.3.1.86, 4.2.1.58 | lfe:LAF_0316 or lff:LBFF_0328 | -
Trans Dodec-2-Enoyl-[Acp] Reductase | NAD + Dodecanoyl-ACP ⇌ (2E)-Dodecenoyl-[acp] + NADH + 2 H+ | cytosol | 1.3.1.9, 2.3.1.86 | lfe:LAF_0320 or lfe:LAF_1637 | -
Enoyl-[Acyl-Carrier-Protein] Reductase (Nadph) (N-C12:0) | NADPH + 2 H+ + (2E)-Dodecenoyl-[acp] ⇌ NADP + Dodecanoyl-ACP | cytosol | 1.3.1.10, 1.3.1.39, 2.3.1.85 | lfe:LAF_0320 | -
Fatty-Acid Synthase | 2 H+ + R-3-hydroxypalmitoyl-acyl-carrierprotein- ⇌ H2O + (2E)-Hexadecenoyl-[acp] | cytosol | 2.3.1.85, 2.3.1.86, 4.2.1.61 | lfe:LAF_0316 or lff:LBFF_0328 | -
Hexadecanoyl-[Acyl-Carrier Protein:Malonyl-Coa | (2E)-Hexadecenoyl-[acp] + NADPH + H+ ⇌ hexadecanoyl-acp + NADP | cytosol | 1.3.1.10, 2.3.1.85 | lfe:LAF_0320 | -
2enoyl-acp reductase (c16:0) | NAD + hexadecanoyl-acp ⇌ NADH + H+ + (2E)-Hexadecenoyl-[acp] | cytosol | 1.3.1.9, 2.3.1.86 | lfe:LAF_0320 or lfe:LAF_1637 | -
Acyl-Coenzyme A Ligase | Palmitate + ATP + CoA → Palmitoyl-CoA + PPi + AMP + H+ | cytosol | 6.2.1.3 | aba:Acid345_2858 or bgm:CAL15_20670 | -

Genes: lfe:LAF_0292, lff:LBFF_1779, lfe:LAF_0315, lfe:LAF_0318, lfe:LAF_1611, lfe:LAF_0319, lfe:LAF_0317, lfe:LAF_0320, lfe:LAF_1637, lfe:LAF_0313, spoa:EQM13_17665, halq:Hrr1229_002680, lfa:LFA_3654, lfe:LAF_0316, lff:LBFF_0328, aba:Acid345_2858, bgm:CAL15_20670, lfr:LC40_0222, lfe:LAF_0314

Subsystem: Fatty acid biosynthesis